SRR9206322.asm1 (Gibbons-Lab/2021_microbiome_course_data): Transport
Organism: an organism or community that the file does not name
156 reactions and 81 genes.
The model file names no subsystems; reactions are grouped by the subsystem or pathway that their identifiers have in BiGG, VMH, KEGG or MetaCyc, so a group may be only a fragment of its pathway.

reaction | equation | compartment | EC | gene rule | PMID
2PGLYCt6: 2 Phosphoglycolate transport inout via proton symport | 2-Phosphoglycolate [extracellular space] + H+ [extracellular space] <=> 2-Phosphoglycolate [cytosol] + H+ [cytosol] | several | - | - | -
3AMPt6: 3  AMP transport inout via proton symport | 3 AMP [extracellular space] + H+ [extracellular space] => 3 AMP [cytosol] + H+ [cytosol] | several | - | - | -
3CMPt6: 3  CMP transport in via proton symport | 3 CMP [extracellular space] + H+ [extracellular space] => 3 CMP [cytosol] + H+ [cytosol] | several | - | - | -
3MBAt6: 3 methylbutanoic acid transport H symport | 3 methylbutanoic acid [cytosol] + H+ [cytosol] <=> 3 methylbutanoic acid [extracellular space] + H+ [extracellular space] | several | - | - | -
3UMPt6: 3  UMP transport in via proton symport | 3 UMP [extracellular space] + H+ [extracellular space] => 3 UMP [cytosol] + H+ [cytosol] | several | - | - | -
4HBAt: MNXR68734 | 4-Hydroxy-benzyl alcohol [extracellular space] <=> 4-Hydroxy-benzyl alcohol [cytosol] | several | - | - | -
4HPRO_LT_Et: Trans-4-Hydroxy-L-proline transport (transport mechanism unknown - evidence from biolog data) | Trans 4 Hydroxy L proline [extracellular space] <=> Trans 4 Hydroxy L proline [cytosol] | several | - | - | -
5DGLCN_Et: 5-Dehydro-D-gluconate transport (transport mechanism unknown - evidence from biolog data) | 5-Dehydro-D-gluconate [extracellular space] <=> 5-Dehydro-D-gluconate [cytosol] | several | - | - | -
5MTRt2: 5 Methylthio D ribose transport inout via proton symport | 5-Methylthio-D-ribose [extracellular space] + H+ [extracellular space] => 5-Methylthio-D-ribose [cytosol] + H+ [cytosol] | several | - | - | -
ALAGLNtr: Dipeptide transport via ABC system ala-gln | Ala-Gln [extracellular space] + ATP [cytosol] + H2O [cytosol] => ADP [cytosol] + Ala-Gln [cytosol] + H+ [cytosol] + Phosphate [cytosol] | several | - | k141_14_30 | -
ALAGLYtr: Dipeptide transport via ABC system ala-gly | L-alanylglycine [extracellular space] + ATP [cytosol] + H2O [cytosol] => ADP [cytosol] + L-alanylglycine [cytosol] + H+ [cytosol] + Phosphate [cytosol] | several | - | k141_14_30 | -
ALAHIStr: Dipeptide transport via ABC system ala-his | Ala-His [extracellular space] + ATP [cytosol] + H2O [cytosol] => ADP [cytosol] + Ala-His [cytosol] + H+ [cytosol] + Phosphate [cytosol] | several | - | k141_14_30 | -
ALALEUt: Dipeptide transport via ABC system ala-leu | Ala-Leu [extracellular space] + ATP [cytosol] + H2O [cytosol] => ADP [cytosol] + Ala-Leu [cytosol] + H+ [cytosol] + Phosphate [cytosol] | several | - | k141_14_30 | -
ALATHRtr: Dipeptide transport via ABC system ala-thr | Ala-L-Thr-L [extracellular space] + ATP [cytosol] + H2O [cytosol] => ADP [cytosol] + Ala-L-Thr-L [cytosol] + H+ [cytosol] + Phosphate [cytosol] | several | - | k141_14_30 | -
ALAabc: L-alanine transport via ABC system | L-Alanine [extracellular space] + ATP [cytosol] + H2O [cytosol] => ADP [cytosol] + L-Alanine [cytosol] + H+ [cytosol] + Phosphate [cytosol] | several | - | k141_3_6 or k141_65_16 or k141_7_92 or k141_84_97 | -
ARBt2r: L-arabinose transport via proton symport | L-Arabinose [extracellular space] + H+ [extracellular space] => L-Arabinose [cytosol] + H+ [cytosol] | several | - | k141_44_63 or k141_76_10 | -
ASNt2r: L asparagine reversible transport via proton symport | L-Asparagine [extracellular space] + H+ [extracellular space] => L-Asparagine [cytosol] + H+ [cytosol] | several | - | k141_50_13 | -
ASPabc: L-aspartate transport via ABC system | L-Aspartate [extracellular space] + ATP [cytosol] + H2O [cytosol] => ADP [cytosol] + L-Aspartate [cytosol] + H+ [cytosol] + Phosphate [cytosol] | several | 3.6.3.21 | k141_3_6 or k141_65_16 or k141_7_94 or k141_84_97 | -
ASPt2r: L aspartate reversible transport via proton symport | L-Aspartate [extracellular space] + H+ [extracellular space] => L-Aspartate [cytosol] + H+ [cytosol] | several | - | k141_50_13 | -
BTNt: Biotin ABC transporter | ATP [cytosol] + Biotin [extracellular space] + H2O [cytosol] => ADP [cytosol] + Biotin [cytosol] + H+ [cytosol] + Phosphate [cytosol] | several | - | k141_15_29 | -
CA2abc1: Calcium efflux  via ABC system | ATP [cytosol] + Calcium [cytosol] + H2O [cytosol] => ADP [cytosol] + Calcium [extracellular space] + H+ [cytosol] + Phosphate [cytosol] | several | 3.6.3.8 | k141_44_81 | -
CD2abc1: Cadmium transport out via ABC system | ATP [cytosol] + Cadmium [cytosol] + H2O [cytosol] => ADP [cytosol] + Cadmium [extracellular space] + H+ [cytosol] + Phosphate [cytosol] | several | 3.6.3.3, 3.6.3.46 | k141_23_154 or k141_39_38 or k141_77_57 | -
CELLBabc: Cellobiose transport via ATP transporter | ATP [cytosol] + Cellobiose [extracellular space] + H2O [cytosol] => ADP [cytosol] + Cellobiose [cytosol] + H+ [cytosol] + Phosphate [cytosol] | several | - | k141_48_12 | -
CHOLSabc_1: Choline sulfate transport in via ABC system | ATP [cytosol] + Choline sulfate [extracellular space] + H2O [cytosol] => ADP [cytosol] + Choline sulfate [cytosol] + H+ [cytosol] + Phosphate [cytosol] | several | - | k141_91_107 | -
COAt | CoA [extracellular space] <=> CoA [cytosol] | several | - | - | -
CRNabc: L-carnitine transport via ABC system | ATP [cytosol] + L-Carnitine [extracellular space] + H2O [cytosol] => ADP [cytosol] + L-Carnitine [cytosol] + H+ [cytosol] + Phosphate [cytosol] | several | - | k141_91_107 | -
CYSabc: L-cysteine transport via ABC system | ATP [cytosol] + L-Cysteine [extracellular space] + H2O [cytosol] => ADP [cytosol] + L-Cysteine [cytosol] + H+ [cytosol] + Phosphate [cytosol] | several | 3.6.3.21 | k141_3_6 or k141_65_16 or k141_84_97 or k141_8_37 | -
Clt: Major Facilitator(MFS) TCDB:2.A.1.14.6 | Chloride [extracellular space] <=> Chloride [cytosol] | several | - | k141_89_30 | -
DDCAt2pp: Dodecanoate transport via proton symport | Dodecanoate (n-C12:0) [periplasm] + H+ [periplasm] => Dodecanoate (n-C12:0) [cytosol] + H+ [cytosol] | several | - | - | -
DEXTRINt2: Dextrin transport in via proton symport | Dextrin [extracellular space] + H+ [extracellular space] => Dextrin [cytosol] + H+ [cytosol] | several | - | - | -
DIPEPabc1: Dipeptide transport via ABC system  ala asp | Ala L asp L [extracellular space] + ATP [cytosol] + H2O [cytosol] => ADP [cytosol] + Ala L asp L [cytosol] + H+ [cytosol] + Phosphate [cytosol] | several | - | k141_14_30 | -
DIPEPabc10: Dipeptide transport via ABC system  gly glu | ATP [cytosol] + Gly glu L [extracellular space] + H2O [cytosol] => ADP [cytosol] + Gly glu L [cytosol] + H+ [cytosol] + Phosphate [cytosol] | several | - | k141_14_30 | -
DIPEPabc12: Dipeptide transport via ABC system  met ala | ATP [cytosol] + H2O [cytosol] + Met L ala L C8H16N2O3S [extracellular space] => ADP [cytosol] + H+ [cytosol] + Met L ala L C8H16N2O3S [cytosol] + Phosphate [cytosol] | several | - | k141_14_30 | -
DIPEPabc13: Dipeptide transport via ABC system  gly asp | ATP [cytosol] + Gly asp L [extracellular space] + H2O [cytosol] => ADP [cytosol] + Gly asp L [cytosol] + H+ [cytosol] + Phosphate [cytosol] | several | - | k141_14_30 | -
DIPEPabc14: Dipeptide transport via ABC system  gly pro L | ATP [cytosol] + Gly pro L C7H12N2O3 [extracellular space] + H2O [cytosol] => ADP [cytosol] + Gly pro L C7H12N2O3 [cytosol] + H+ [cytosol] + Phosphate [cytosol] | several | - | k141_14_30 | -
DIPEPabc15: Dipeptide transport via ABC system  cgly | ATP [cytosol] + Cys Gly [extracellular space] + H2O [cytosol] => ADP [cytosol] + Cys Gly [cytosol] + H+ [cytosol] + Phosphate [cytosol] | several | - | k141_14_30 | -
DIPEPabc3: Dipeptide transport via ABC system  ala glu | Ala L glu L [extracellular space] + ATP [cytosol] + H2O [cytosol] => ADP [cytosol] + Ala L glu L [cytosol] + H+ [cytosol] + Phosphate [cytosol] | several | - | k141_14_30 | -
DIPEPabc8: Dipeptide transport via ABC system  gly asn | ATP [cytosol] + Gly asn L [extracellular space] + H2O [cytosol] => ADP [cytosol] + Gly asn L [cytosol] + H+ [cytosol] + Phosphate [cytosol] | several | - | k141_14_30 | -
DRIBtex_1: 5-Deoxy-D-ribose transport by diffusion | 5'-deoxyribose [cytosol] => 5'-deoxyribose [extracellular space] | several | - | - | -
DXYLUDtex: 1-deoxy-d-xyluose transport | 1-deoxy-D-xylulose [extracellular space] <=> 1-deoxy-D-xylulose [periplasm] | several | - | - | -
FE2abc: Iron (II) transport via ABC system | ATP [cytosol] + Fe2+ [extracellular space] + H2O [cytosol] => ADP [cytosol] + Fe2+ [cytosol] + H+ [cytosol] + Phosphate [cytosol] | several | - | k141_14_17 or k141_14_18 or k141_26_83 or k141_66_8 or (k141_14_17 and k141_14_18) | -
FE3abc: Iron (III) transport via ABC system | ATP [cytosol] + Iron (Fe3+) [extracellular space] + H2O [cytosol] => ADP [cytosol] + Iron (Fe3+) [cytosol] + H+ [cytosol] + Phosphate [cytosol] | several | 3.6.3.30 | k141_11_59 or k141_14_137 or k141_14_17 or k141_14_18 or k141_48_12 or (k141_14_17 and k141_14_18) or (k141_14_17 and k141_48_12) | -
FEDCabc: Iron  III  dicitrate transport via ABC system | ATP [cytosol] + 2 Citrate [extracellular space] + Iron (Fe3+) [extracellular space] + H2O [cytosol] => ADP [cytosol] + 2 Citrate [cytosol] + Iron (Fe3+) [cytosol] + H+ [cytosol] + Phosphate [cytosol] | several | - | k141_14_18 or k141_15_52 or k141_16_35 or k141_43_56 or (k141_14_17 and k141_14_18) or (k141_14_17 and k141_16_35) | -
FRUt3: D-fructose transport in via proton symport (periplasm) | D-Fructose [periplasm] + H+ [periplasm] => D-Fructose [cytosol] + H+ [cytosol] | several | - | k141_39_170 | -
GALCTNt2r: D-galactonate transport via proton symport, reversible | D-Galactonate [extracellular space] + H+ [extracellular space] => D-Galactonate [cytosol] + H+ [cytosol] | several | - | k141_6_63 | -
GALCTRt2: Galactarate transport in via proton symport | D Galactarate [extracellular space] + H+ [extracellular space] => D Galactarate [cytosol] + H+ [cytosol] | several | - | - | -
GALURt2r: D-galacturonate transport via proton symport, reversible | D-Galacturonate [extracellular space] + H+ [extracellular space] => D-Galacturonate [cytosol] + H+ [cytosol] | several | - | k141_76_36 | -
GALt2: D galactose transport in via proton symport | D-Galactose [extracellular space] + H+ [extracellular space] => D-Galactose [cytosol] + H+ [cytosol] | several | - | k141_44_63 or k141_76_10 or k141_78_10 | -
GLCNt2r: D-gluconate transport via proton symport, reversible | D-Gluconate [extracellular space] + H+ [extracellular space] => D-Gluconate [cytosol] + H+ [cytosol] | several | - | k141_60_142 | -
GLCURt2r: D-glucuronate transport via proton symport, reversible | D-Glucuronate [extracellular space] + H+ [extracellular space] => D-Glucuronate [cytosol] + H+ [cytosol] | several | - | k141_76_36 | -
GLNabc: L-glutamine transport via ABC system | ATP [cytosol] + L-Glutamine [extracellular space] + H2O [cytosol] => ADP [cytosol] + L-Glutamine [cytosol] + H+ [cytosol] + Phosphate [cytosol] | several | 3.6.3.21 | k141_3_6 or k141_65_16 or k141_72_33 or k141_84_97 or k141_8_37 | -
GLUCAN2abc: Glucan transport via ATP transporter | ATP [cytosol] + Beta-1,3/1,4-glucan (Barley, n=6, Glc beta1->3,4 Glc) [extracellular space] + H2O [cytosol] => ADP [cytosol] + Beta-1,3/1,4-glucan (Barley, n=6, Glc beta1->3,4 Glc) [cytosol] + H+ [cytosol] + Phosphate [cytosol] | several | - | k141_34_30 | -
GLUCANabc: Glucan transport via ATP transporter | ATP [cytosol] + Beta-1,3/1,4-glucan (Barley, n=4, Glc beta1->3,4 Glc) [extracellular space] + H2O [cytosol] => ADP [cytosol] + Beta-1,3/1,4-glucan (Barley, n=4, Glc beta1->3,4 Glc) [cytosol] + H+ [cytosol] + Phosphate [cytosol] | several | - | k141_34_30 | -
GLUabc: L-glutamate transport via ABC system | ATP [cytosol] + L-Glutamate [extracellular space] + H2O [cytosol] => ADP [cytosol] + L-Glutamate [cytosol] + H+ [cytosol] + Phosphate [cytosol] | several | 3.6.3.21 | k141_3_6 or k141_65_16 or k141_7_94 or k141_84_97 or k141_8_37 | -
GLYBabc: Glycine betaine transport via ABC system | ATP [cytosol] + Glycine betaine [extracellular space] + H2O [cytosol] => ADP [cytosol] + Glycine betaine [cytosol] + H+ [cytosol] + Phosphate [cytosol] | several | - | k141_91_107 or (k141_52_154 and k141_91_107) or (k141_91_107 and k141_91_108) or (k141_91_107 and k141_91_108 and k141_91_109) | -
GLYC3Pt6: Glycerol-3-phosphate : phosphate antiporter | Glycerol 3-phosphate [extracellular space] + Phosphate [cytosol] => Glycerol 3-phosphate [cytosol] + Phosphate [extracellular space] | several | - | k141_6_63 | -
GLYCYSabc: Gly-Cys ABC transporters | ATP [cytosol] + Gly-Cys [extracellular space] + H2O [cytosol] => ADP [cytosol] + Gly-Cys [cytosol] + Phosphate [cytosol] | several | - | k141_14_30 | -
GLYGLNtr: Dipeptide transport via ABC system gly-gln | ATP [cytosol] + Gly-Gln [extracellular space] + H2O [cytosol] => ADP [cytosol] + Gly-Gln [cytosol] + H+ [cytosol] + Phosphate [cytosol] | several | - | k141_14_30 | -
GLYGLYGLNtr: Tripeptide transport | ATP [cytosol] + Glycine-glycine-glutamine tripeptide [extracellular space] + H2O [cytosol] => ADP [cytosol] + Glycine-glycine-glutamine tripeptide [cytosol] + H+ [cytosol] + Phosphate [cytosol] | several | - | k141_14_30 | -
GLYLEUtr: Gly-Leu ABC transporters | ATP [cytosol] + Gly-Leu [extracellular space] + H2O [cytosol] => ADP [cytosol] + Gly-Leu [cytosol] + Phosphate [cytosol] | several | - | k141_14_30 | -
GLYMETtr: Dipeptide transport via ABC system gly-met | ATP [cytosol] + Gly-Met [extracellular space] + H2O [cytosol] => ADP [cytosol] + Gly-Met [cytosol] + H+ [cytosol] + Phosphate [cytosol] | several | - | k141_14_30 | -
GLYPHEtr: Gly-Phe ABC transporters | ATP [cytosol] + Gly-Phe [extracellular space] + H2O [cytosol] => ADP [cytosol] + Gly-Phe [cytosol] + Phosphate [cytosol] | several | - | k141_14_30 | -
GLYTYRabc: Gly-Try ABC transporters | ATP [cytosol] + Gly-Tyr [extracellular space] + H2O [cytosol] => ADP [cytosol] + Gly-Tyr [cytosol] + Phosphate [cytosol] | several | - | k141_14_30 | -
GLYabcpp: Glycine transport via ABC system | ATP [cytosol] + Glycine [periplasm] + H2O [cytosol] => ADP [cytosol] + Glycine [cytosol] + H+ [cytosol] + Phosphate [cytosol] | several | - | k141_16_35 or k141_3_6 | -
GTHRDt2_1: Glutathione transport | ATP [cytosol] + Reduced glutathione [extracellular space] + H2O [cytosol] => ADP [cytosol] + Reduced glutathione [cytosol] + H+ [cytosol] + Phosphate [cytosol] | several | - | k141_3_6 or k141_8_37 | -
H2St1: H2s transport (diffusion) | Hydrogen sulfide [cytosol] <=> Hydrogen sulfide [extracellular space] | several | - | none (spontaneous) | -
HCO3abc: Bicarbonate transport via ABC | ATP [cytosol] + H2O [cytosol] + Bicarbonate [extracellular space] => ADP [cytosol] + H+ [cytosol] + Bicarbonate [cytosol] + Phosphate [cytosol] | several | - | k141_34_30 | -
HEMEti: Heme transport via ABC system | ATP [cytosol] + H2O [cytosol] + Protoheme [extracellular space] => ADP [cytosol] + H+ [cytosol] + Protoheme [cytosol] + Phosphate [cytosol] | several | 3.6.3.41 | k141_14_17 | -
HISabc: L-histidine transport via ABC system | ATP [cytosol] + H2O [cytosol] + L-Histidine [extracellular space] => ADP [cytosol] + H+ [cytosol] + L-Histidine [cytosol] + Phosphate [cytosol] | several | 3.6.3.21 | k141_3_6 or k141_65_16 or k141_7_94 or k141_84_97 | -
HMPPtr: Hydroxymethl pyrimidine phosphate ABC transport | 4-Amino-5-hydroxymethyl-2-methylpyrimidine [extracellular space] + ATP [cytosol] + H2O [cytosol] => 4-Amino-5-hydroxymethyl-2-methylpyrimidine [cytosol] + ADP [cytosol] + H+ [cytosol] + Phosphate [cytosol] | several | - | k141_34_30 or k141_91_117 | -
HMR_9610: Na+/succinate symporter | Sodium [extracellular space] + Succinate [extracellular space] => Sodium [cytosol] + Succinate [cytosol] | several | - | k141_26_72 | -
HPACt2r: Ydroxyphenylacetate transport in via proton symporter | 4-Hydroxyphenylacetate [extracellular space] + H+ [extracellular space] => 4-Hydroxyphenylacetate [cytosol] + H+ [cytosol] | several | - | - | -
ILEabc: L-isoleucine transport via ABC system | ATP [cytosol] + H2O [cytosol] + L-Isoleucine [extracellular space] => ADP [cytosol] + H+ [cytosol] + L-Isoleucine [cytosol] + Phosphate [cytosol] | several | - | k141_3_6 or k141_65_16 or k141_7_92 or k141_84_97 | -
INSTabc: Inositol transport in via ABC transport | ATP [cytosol] + H2O [cytosol] + Myo-Inositol [extracellular space] => ADP [cytosol] + H+ [cytosol] + Myo-Inositol [cytosol] + Phosphate [cytosol] | several | - | k141_9_38 | -
INSTt2: Inositol transport in via proton symport | H+ [extracellular space] + Myo-Inositol [extracellular space] => H+ [cytosol] + Myo-Inositol [cytosol] | several | - | k141_83_6 | -
LACLt2 | L-Lactate [extracellular space] <=> L-Lactate [cytosol] | several | - | k141_5_26 | -
LCYSTabc: Cysteate transport via ABC system | L-Cysteate [extracellular space] + ATP [cytosol] + H2O [cytosol] => L-Cysteate [cytosol] + ADP [cytosol] + H+ [cytosol] + Phosphate [cytosol] | several | - | k141_72_63 | -
LEUabc: L-leucine transport via ABC system | ATP [cytosol] + H2O [cytosol] + L-Leucine [extracellular space] => ADP [cytosol] + H+ [cytosol] + L-Leucine [cytosol] + Phosphate [cytosol] | several | - | k141_3_6 or k141_65_16 or k141_7_92 or k141_84_97 | -
LEUt4rpp: L-leucine transport in via sodium symport | L-Leucine [periplasm] + Sodium [periplasm] <=> L-Leucine [cytosol] + Sodium [cytosol] | several | - | - | -
LMN2abc: Laminoribiose transport via ABC-transporter | ATP [cytosol] + H2O [cytosol] + Laminaribiose [extracellular space] => ADP [cytosol] + H+ [cytosol] + Laminaribiose [cytosol] + Phosphate [cytosol] | several | - | k141_48_12 | -
LYSGLUGLYtr: Tripeptide transport | ATP [cytosol] + H2O [cytosol] + Lysine-glutamine-glycine tripeptide [extracellular space] => ADP [cytosol] + H+ [cytosol] + Lysine-glutamine-glycine tripeptide [cytosol] + Phosphate [cytosol] | several | - | k141_14_30 | -
MAL_D_Et: D-Malate transport (transport mechanism unknown - evidence from biolog data) | D-Malate [extracellular space] <=> D-Malate [cytosol] | several | - | - | -
MALt2r: L malate reversible transport via proton symport | H+ [extracellular space] + L-Malate [extracellular space] => H+ [cytosol] + L-Malate [cytosol] | several | - | k141_50_13 | -
MALt4: Namalate symporter | L-Malate [extracellular space] + Sodium [extracellular space] => L-Malate [cytosol] + Sodium [cytosol] | several | - | k141_26_72 | -
MANTTRabc: Mannotetraose transport via ABC transporter | ATP [cytosol] + H2O [cytosol] + Mannotetraose [extracellular space] => ADP [cytosol] + H+ [cytosol] + Mannotetraose [cytosol] + Phosphate [cytosol] | several | - | - | -
MELIB_Et: Melibiose transport (transport mechanism unknown - evidence from biolog data) | Melibiose [extracellular space] <=> Melibiose [cytosol] | several | - | - | -
METSRabc: L methionine R oxide transport via ABC system | ATP [cytosol] + H2O [cytosol] + L methionine R oxide [extracellular space] => ADP [cytosol] + H+ [cytosol] + L methionine R oxide [cytosol] + Phosphate [cytosol] | several | - | k141_3_6 or k141_91_107 | -
METSabc: L methionine S oxide transport via ABC system | ATP [cytosol] + H2O [cytosol] + L Methionine S oxide [extracellular space] => ADP [cytosol] + H+ [cytosol] + L Methionine S oxide [cytosol] + Phosphate [cytosol] | several | - | k141_3_6 or k141_91_107 | -
METabc: L-methionine transport via ABC system | ATP [cytosol] + H2O [cytosol] + L-Methionine [extracellular space] => ADP [cytosol] + H+ [cytosol] + L-Methionine [cytosol] + Phosphate [cytosol] | several | - | k141_3_6 or k141_52_154 or k141_65_16 or k141_73_46 or k141_84_97 or k141_91_107 | -
MFUMt8: Na+/fumarate symporter | Fumarate [extracellular space] + Sodium [extracellular space] => Fumarate [cytosol] + Sodium [cytosol] | several | - | k141_26_72 | -
MSO3abc: Methanesulfonate transport via ABC system | ATP [cytosol] + H2O [cytosol] + Methanesulfonate [extracellular space] => ADP [cytosol] + H+ [cytosol] + Methanesulfonate [cytosol] + Phosphate [cytosol] | several | - | k141_72_63 | -
NADHNQR: NADH: quinone oxidoreductas, NQR-type | 4 H+ [cytosol] + Sodium [cytosol] + NADH [cytosol] + Ubiquinone-8 [cytosol] => 3 H+ [periplasm] + Sodium [periplasm] + NAD+ [cytosol] + Ubiquinol-8 [cytosol] | several | - | k141_39_13 and k141_39_15 and k141_39_16 and k141_39_17 | -
NAKt2pp: Potassium/sodium symport system (periplasm) | Potassium [periplasm] + Sodium [periplasm] => Potassium [cytosol] + Sodium [cytosol] | several | - | k141_62_69 | -
Kt1: Potassium transport via uniport (facilitated diffusion) | Potassium [extracellular space] <=> Potassium [cytosol] | several | - | k141_55_69 | -
NAKtr | Potassium [cytosol] + Sodium [extracellular space] => Potassium [extracellular space] + Sodium [cytosol] | several | - | k141_62_13 | -
Kabc: Potassium ABC transporter | ATP [cytosol] + H2O [cytosol] + Potassium [extracellular space] => ADP [cytosol] + H+ [cytosol] + Potassium [cytosol] + Phosphate [cytosol] | several | 3.6.3.10, 3.6.3.12 | k141_18_20 or k141_30_12 or k141_30_13 or (k141_30_12 and k141_30_13) or (k141_30_12 and k141_30_13 and k141_30_14) | -
NAt3_2: Sodium proton antiporter (H:NA is 2) | 2 H+ [extracellular space] + Sodium [cytosol] => 2 H+ [cytosol] + Sodium [extracellular space] | several | - | k141_76_17 or k141_8_35 | -
NH4tpp_1: Ammonia ireversible transport (periplasm) | H+ [periplasm] + Ammonium [periplasm] => H+ [cytosol] + Ammonium [cytosol] | several | - | k141_16_6 | -
OXAt_1 | Oxalate [extracellular space] <=> Oxalate [cytosol] | several | - | - | -
PIMEtr | Pimelate [extracellular space] => Pimelate [cytosol] | several | - | - | -
PIabc: Phosphate transport via ABC system | ATP [cytosol] + H2O [cytosol] + Phosphate [extracellular space] => ADP [cytosol] + H+ [cytosol] + 2 Phosphate [cytosol] | several | 3.6.3.27 | k141_52_29 or k141_52_30 or k141_52_31 or k141_5_12 or (k141_52_29 and k141_52_30) or (k141_52_29 and k141_52_31) or (k141_52_29 and k141_52_30 and k141_52_31) or (k141_52_29 and k141_52_30 and k141_52_32) or (k141_52_29 and k141_52_31 and k141_52_32) or (k141_52_29 and k141_52_30 and k141_52_31 and k141_52_32) | -
PIt7: Phosphate transport in/out via three Na+ symporter | 3 Sodium [extracellular space] + Phosphate [extracellular space] => 3 Sodium [cytosol] + Phosphate [cytosol] | several | - | k141_44_84 | -
PPANA: Inorganic diphosphatase (sodium translocation) | H2O [cytosol] + Sodium [cytosol] + Diphosphate [cytosol] => H+ [cytosol] + Sodium [extracellular space] + 2 Phosphate [cytosol] | several | - | k141_77_56 | -
PPIabc: Diphosphate transport in via ABC system | ATP [cytosol] + H2O [cytosol] + Diphosphate [extracellular space] => ADP [cytosol] + H+ [cytosol] + Phosphate [cytosol] + Diphosphate [cytosol] | several | - | k141_52_29 and k141_52_31 and k141_52_32 | -
PPItex: Diphosphate transporter, | H+ [extracellular space] + Diphosphate [extracellular space] => H+ [cytosol] + Diphosphate [cytosol] | several | - | k141_5_12 | -
PROabc: L-proline transport via ABC system | ATP [cytosol] + H2O [cytosol] + L-Proline [extracellular space] => ADP [cytosol] + H+ [cytosol] + Phosphate [cytosol] + L-Proline [cytosol] | several | - | k141_26_37 or k141_3_6 or k141_65_16 or k141_84_97 or k141_91_107 or (k141_91_107 and k141_91_108) or (k141_91_107 and k141_91_108 and k141_91_109) | -
PTRCabc: Putrescine transport via ABC system | ATP [cytosol] + H2O [cytosol] + Putrescine [extracellular space] => ADP [cytosol] + H+ [cytosol] + Phosphate [cytosol] + Putrescine [cytosol] | several | 3.6.3.31 | k141_11_59 or (k141_11_57 and k141_11_59) or (k141_11_58 and k141_11_59) or (k141_11_56 and k141_11_57 and k141_11_59) or (k141_11_56 and k141_11_57 and k141_11_58 and k141_11_59) | -
RAFFINt2: Raffinose transport in via proton symport | H+ [extracellular space] + Raffinose [extracellular space] => H+ [cytosol] + Raffinose [cytosol] | several | - | - | -
RIBFLVt2: Riboflavin transport in via proton symport | H+ [extracellular space] + Riboflavin C17H20N4O6 [extracellular space] => H+ [cytosol] + Riboflavin C17H20N4O6 [cytosol] | several | - | k141_15_29 | -
SALCt | Salicylate [extracellular space] <=> Salicylate [cytosol] | several | - | - | -
SERGLUGLNtr: Tripeptide transport | ATP [cytosol] + H2O [cytosol] + Serine-glutamine-glycine tripeptide [extracellular space] => ADP [cytosol] + H+ [cytosol] + Phosphate [cytosol] + Serine-glutamine-glycine tripeptide [cytosol] | several | - | k141_14_30 | -
SERabcpp: L-serine transport via ABC system (periplasm) | ATP [cytosol] + H2O [cytosol] + L-Serine [periplasm] => ADP [cytosol] + H+ [cytosol] + Phosphate [cytosol] + L-Serine [cytosol] | several | - | k141_16_35 | -
SKMt2 | H+ [extracellular space] + Shikimate [extracellular space] => H+ [cytosol] + Shikimate [cytosol] | several | - | - | -
SMIA1abc: Siderophore Mediated Iron Acquisition: Staphyloferrin A transport via ABC | ATP [cytosol] + H2O [cytosol] + Iron bound extracellular staphyloferrin B [extracellular space] => ADP [cytosol] + Fe2+ [cytosol] + H+ [cytosol] + Phosphate [cytosol] + Staphyloferrin B [cytosol] | several | - | k141_14_18 | -
STFRNBt | Staphyloferrin B [cytosol] => Staphyloferrin B [extracellular space] | several | - | - | -
SMIA2abc: Siderophore Mediated Iron Acquisition: Staphyloferrin B transport via ABC | ATP [cytosol] + H2O [cytosol] + Iron bound extracellular staphyloferrin A [extracellular space] => ADP [cytosol] + Fe2+ [cytosol] + H+ [cytosol] + Phosphate [cytosol] + Staphyloferrin A [cytosol] | several | - | k141_14_17 and k141_14_18 | -
SMIA1Eabc: Siderophore Mediated Iron Acquisition: Staphyloferrin A export | ATP [cytosol] + H2O [cytosol] + Staphyloferrin A [cytosol] => ADP [cytosol] + H+ [cytosol] + Phosphate [cytosol] + Staphyloferrin A [extracellular space] | several | - | k141_14_18 | -
SO4t2: Sulfate transport in via proton symport | H+ [extracellular space] + Sulfate [extracellular space] => H+ [cytosol] + Sulfate [cytosol] | several | - | k141_6_9 | -
SPMDabc: Spermidine transport via ABC system | ATP [cytosol] + H2O [cytosol] + Spermidine [extracellular space] => ADP [cytosol] + H+ [cytosol] + Phosphate [cytosol] + Spermidine [cytosol] | several | 3.6.3.31 | k141_11_57 or k141_11_59 or (k141_11_57 and k141_11_59) or (k141_11_58 and k141_11_59) or (k141_11_56 and k141_11_57 and k141_11_59) or (k141_11_56 and k141_11_57 and k141_11_58 and k141_11_59) | -
SULabc: Sulfate transport via ABC system | ATP [cytosol] + H2O [cytosol] + Sulfate [extracellular space] => ADP [cytosol] + H+ [cytosol] + Phosphate [cytosol] + Sulfate [cytosol] | several | 3.6.3.25 | k141_14_18 or k141_6_9 or k141_7_94 | -
St: Sulfur diffusion | Sulfur [extracellular space] <=> Sulfur [cytosol] | several | - | none (spontaneous) | -
TARTR_D_Et: D-tartrate transport (transport mechanism unknown - evidence from biolog data) | D-tartrate [extracellular space] <=> D-tartrate [cytosol] | several | - | - | -
TAURabc: Taurine transport via ABC system | ATP [cytosol] + H2O [cytosol] + Taurine [extracellular space] => ADP [cytosol] + H+ [cytosol] + Phosphate [cytosol] + Taurine [cytosol] | several | 3.6.3.36 | k141_72_63 | -
THMabc: Thiamine transport via ABC system | ATP [cytosol] + H2O [cytosol] + Thiamin [extracellular space] => ADP [cytosol] + H+ [cytosol] + Phosphate [cytosol] + Thiamin [cytosol] | several | - | k141_34_30 or k141_91_117 | -
TSULabc: Thiosulfate transport via ABC system | ATP [cytosol] + H2O [cytosol] + Thiosulfate [extracellular space] => ADP [cytosol] + H+ [cytosol] + Phosphate [cytosol] + Thiosulfate [cytosol] | several | 3.6.3.25 | k141_14_18 | -
TTDCAt2pp: Tetradecanoate transport via proton symport | H+ [periplasm] + Tetradecanoate (n-C14:0) [periplasm] => H+ [cytosol] + Tetradecanoate (n-C14:0) [cytosol] | several | - | - | -
TTONtex: Trithionate transport | Trithionate [extracellular space] => Trithionate [periplasm] | several | - | - | -
VALabc: L-valine transport via ABC system | ATP [cytosol] + H2O [cytosol] + L-Valine [extracellular space] => ADP [cytosol] + H+ [cytosol] + Phosphate [cytosol] + L-Valine [cytosol] | several | - | k141_3_6 or k141_65_16 or k141_7_92 or k141_84_97 | -
XYL3abc: Xylotriose ABC transport | ATP [cytosol] + H2O [cytosol] + Xylotriose [extracellular space] => ADP [cytosol] + H+ [cytosol] + Phosphate [cytosol] + Xylotriose [cytosol] | several | - | k141_34_30 | -
XYLANabc: Oligo-xylan ABC transport | ATP [cytosol] + H2O [cytosol] + Xylan (4 backbone units, 1 glcur side chain) [extracellular space] => ADP [cytosol] + H+ [cytosol] + Phosphate [cytosol] + Xylan (4 backbone units, 1 glcur side chain) [cytosol] | several | - | k141_34_30 | -
XYLBabc: Xylobiose ABC transport | ATP [cytosol] + H2O [cytosol] + Xylobiose [extracellular space] => ADP [cytosol] + H+ [cytosol] + Phosphate [cytosol] + Xylobiose [cytosol] | several | - | k141_34_30 | -
XYLabc: D-xylose transport via ABC system | ATP [cytosol] + H2O [cytosol] + D-Xylose [extracellular space] => ADP [cytosol] + H+ [cytosol] + Phosphate [cytosol] + D-Xylose [cytosol] | several | - | k141_11_30 or k141_34_30 | -
XYLt2: D-xylose transport in via proton symport | H+ [extracellular space] + D-Xylose [extracellular space] => H+ [cytosol] + D-Xylose [cytosol] | several | - | k141_44_63 or k141_83_6 | -
ZNabc: Zinc transport via ABC system | ATP [cytosol] + H2O [cytosol] + Zinc [extracellular space] => ADP [cytosol] + H+ [cytosol] + Phosphate [cytosol] + Zinc [cytosol] | several | 3.6.3.5 | k141_26_37 or k141_6_100 or k141_77_57 or (k141_15_29 and k141_43_59) or (k141_43_59 and k141_6_100) | -
r0963: Facilitated diffusion | Folate [extracellular space] => Folate [cytosol] | several | - | k141_15_29 | -
ACTNabc: Acetoin transport via ABC system | R Acetoin [extracellular space] + ATP [cytosol] + H2O [cytosol] => R Acetoin [cytosol] + ADP [cytosol] + H+ [cytosol] + Phosphate [cytosol] | several | - | k141_26_23 or (k141_72_33 and k141_9_38) | -
ACTNabc1: Acetoin efflux  via ABC system | R Acetoin [cytosol] + ATP [cytosol] + H2O [cytosol] => R Acetoin [extracellular space] + ADP [cytosol] + H+ [cytosol] + Phosphate [cytosol] | several | - | k141_72_33 and k141_9_38 | -
CHLabc: Choline transport via ABC system | ATP [cytosol] + Choline [extracellular space] + H2O [cytosol] => ADP [cytosol] + Choline [cytosol] + H+ [cytosol] + Phosphate [cytosol] | several | - | k141_91_107 or (k141_52_154 and k141_91_107) | -
CHLabc_rev: T00114b | ATP [cytosol] + Choline [cytosol] + H2O [cytosol] => ADP [cytosol] + Choline [extracellular space] + H+ [cytosol] + Phosphate [cytosol] | several | - | k141_91_107 | -
COBALTt5: Cobalt (Co+2) transport via diffusion (extracellular to cytoplasm) | Co2+ [cytosol] <=> Co2+ [extracellular space] | several | - | k141_23_16 or k141_77_51 | -
COabc: Cobalt transport via ABC system | ATP [cytosol] + Co2+ [extracellular space] + H2O [cytosol] => ADP [cytosol] + Co2+ [cytosol] + H+ [cytosol] + Phosphate [cytosol] | several | - | k141_14_137 or k141_26_37 or k141_72_63 or (k141_15_29 and k141_26_37) | -
Cuabc: Copper transport via ABC system | ATP [cytosol] + Copper [extracellular space] + H2O [cytosol] => ADP [cytosol] + Copper [cytosol] + H+ [cytosol] + Phosphate [cytosol] | several | 3.6.3.4 | k141_23_154 or k141_39_38 | -
Cut1: Copper export via ATPase | ATP [cytosol] + Copper [cytosol] + H2O [cytosol] => ADP [cytosol] + Copper [extracellular space] + H+ [cytosol] + Phosphate [cytosol] | several | 3.6.3.4 | k141_23_154 or k141_39_38 | -
METDabc: D-methionine transport via ABC system | ATP [cytosol] + H2O [cytosol] + D-Methionine [extracellular space] => ADP [cytosol] + H+ [cytosol] + D-Methionine [cytosol] + Phosphate [cytosol] | several | - | k141_3_6 or k141_52_154 or k141_73_46 or k141_91_107 or (k141_7_94 and k141_91_108) | -
METte: Methionine antiporter | H+ [extracellular space] + D-Methionine [cytosol] => H+ [cytosol] + D-Methionine [extracellular space] | several | - | k141_15_5 | -
MG2abc: Magnesium transport via ABC system | ATP [cytosol] + H2O [cytosol] + Magnesium [extracellular space] => ADP [cytosol] + H+ [cytosol] + Magnesium [cytosol] + Phosphate [cytosol] | several | 3.6.3.2 | k141_77_51 | -
MGt5: Magnesium transport in/out via permease (no H+) | Magnesium [cytosol] <=> Magnesium [extracellular space] | several | - | k141_23_16 or k141_43_20 or k141_77_51 | -
MNabc: Manganese transport via ABC system | ATP [cytosol] + H2O [cytosol] + Manganese [extracellular space] => ADP [cytosol] + H+ [cytosol] + Manganese [cytosol] + Phosphate [cytosol] | several | 3.6.3.35 | k141_6_100 or k141_91_117 or (k141_43_59 and k141_6_100) | -
Mn2t | 2 H+ [extracellular space] + Manganese [cytosol] => 2 H+ [cytosol] + Manganese [extracellular space] | several | - | k141_9_49 | -
MNt2: Manganese transport in via proton symport | H+ [extracellular space] + Manganese [extracellular space] => H+ [cytosol] + Manganese [cytosol] | several | - | k141_9_49 | -
MOBDabc: Molybdate transport via ABC system | ATP [cytosol] + H2O [cytosol] + Molybdate [extracellular space] => ADP [cytosol] + H+ [cytosol] + Molybdate [cytosol] + Phosphate [cytosol] | several | 3.6.3.29 | k141_14_128 or k141_14_137 or k141_55_23 | -
MOBDabc_rev: T06232b | ATP [cytosol] + H2O [cytosol] + Molybdate [cytosol] => ADP [cytosol] + H+ [cytosol] + Molybdate [extracellular space] + Phosphate [cytosol] | several | 3.6.3.29 | k141_14_137 | -
NIabc: Nickel transport via ABC system | ATP [cytosol] + H2O [cytosol] + Nickel [extracellular space] => ADP [cytosol] + H+ [cytosol] + Nickel [cytosol] + Phosphate [cytosol] | several | 3.6.3.24 | k141_3_6 | -
NIt5: Nickel transport in/out via permease(noH+) | Nickel [cytosol] <=> Nickel [extracellular space] | several | - | k141_23_16 | -
RIBabc: D-ribose transport via ABC system | ATP [cytosol] + H2O [cytosol] + D-Ribose [extracellular space] => ADP [cytosol] + H+ [cytosol] + Phosphate [cytosol] + D-Ribose [cytosol] | several | 3.6.3.17 | k141_11_30 or k141_34_30 | -
RIBabc1: D ribose transport out via ABC system | ATP [cytosol] + H2O [cytosol] + D-Ribose [cytosol] => ADP [cytosol] + H+ [cytosol] + Phosphate [cytosol] + D-Ribose [extracellular space] | several | - | k141_34_30 | -